AGORA2 Pseudomonas fragi F1794: Transport, periplasmatic (part 1 of 2)
Organism: Pseudomonas fragi F1794
313 reactions.
Reactions are grouped by the subsystem they have in other AGORA2 strains.

reaction | equation | compartment | EC | gene rule | PMID
meso-2,6-Diaminoheptanedioate diffusion extracellular to periplasm | meso-2,6-Diaminoheptanedioate [extracellular] <-> meso-2,6-Diaminoheptanedioate [periplasm] | several | - | - | -
meso-2,6-Diaminoheptanedioate transport via proton symport, reversible, periplasmatic | meso-2,6-Diaminoheptanedioate [periplasm] + H+ [periplasm] <-> meso-2,6-Diaminoheptanedioate [cytoplasm] + H+ [cytoplasm] | several | - | - | -
2-Hydroxyphenylacetate diffusion extracellular to periplasm | 2-Hydroxyphenylacetate [extracellular] <-> 2-Hydroxyphenylacetate [periplasm] | several | - | - | -
2-Hydroxyphenylacetate transport in via proton symport reversible, periplasmatic | 2-Hydroxyphenylacetate [periplasm] + H+ [periplasm] <-> 2-Hydroxyphenylacetate [cytoplasm] + H+ [cytoplasm] | several | - | - | -
4-Aminobutanoate diffusion extracellular to periplasm | 4-Aminobutanoate [extracellular] <-> 4-Aminobutanoate [periplasm] | several | - | - | -
Transport of 4-Aminobutyrate  via Proton Symport, Reversible, periplasmatic | 4-Aminobutanoate [periplasm] + H+ [periplasm] <-> 4-Aminobutanoate [cytoplasm] + H+ [cytoplasm] | several | - | - | -
acetoacetate diffusion extracellular to periplasm | Acetoacetate [extracellular] <-> Acetoacetate [periplasm] | several | - | - | -
Acetoacetate Transport via Proton Symport, periplasmatic | Acetoacetate [periplasm] + H+ [periplasm] <-> Acetoacetate [cytoplasm] + H+ [cytoplasm] | several | - | - | -
N-acetyl-D-glucosamine diffusion extracellular to periplasm | N-acetyl-D-glucosamine [extracellular] <-> N-acetyl-D-glucosamine [periplasm] | several | - | - | -
N-Acetyl-D-glucosamine transport via PEP:Pyr PTS, periplasmatic | N-acetyl-D-glucosamine [periplasm] + Phosphoenolpyruvate [cytoplasm] -> N-acetyl-D-glucosamine 6-phosphate(2-) [cytoplasm] + Pyruvate [cytoplasm] | several | - | - | -
acetate diffusion extracellular to periplasm | Acetate [extracellular] <-> Acetate [periplasm] | several | - | - | -
acetate transporter, periplasmatic | Acetate [periplasm] <-> Acetate [cytoplasm] | several | - | - | -
Adenosylcobalamin diffusion extracellular to periplasm | Adenosylcobalamin [extracellular] <-> Adenosylcobalamin [periplasm] | several | - | - | -
Adenosylcobalamin transport via ABC system, periplasmatic | Adenosylcobalamin [periplasm] + ATP [cytoplasm] + H2O [cytoplasm] -> Adenosylcobalamin [cytoplasm] + ADP [cytoplasm] + H+ [cytoplasm] + phosphate [cytoplasm] | several | - | - | -
2-Oxoglutarate diffusion extracellular to periplasm | 2-Oxoglutarate [extracellular] <-> 2-Oxoglutarate [periplasm] | several | - | - | -
2-oxoglutarate reversible transport via symport, periplasmatic | 2-Oxoglutarate [periplasm] + H+ [periplasm] <-> 2-Oxoglutarate [cytoplasm] + H+ [cytoplasm] | several | - | - | -
L-alanyl-L-aspartate diffusion extracellular to periplasm | L-alanyl-L-aspartate [extracellular] <-> L-alanyl-L-aspartate [periplasm] | several | - | - | -
L-alanyl-L-aspartate transport via ABC system, periplasmatic | L-alanyl-L-aspartate [periplasm] + ATP [cytoplasm] + H2O [cytoplasm] -> ADP [cytoplasm] + L-alanyl-L-aspartate [cytoplasm] + H+ [cytoplasm] + phosphate [cytoplasm] | several | - | - | -
L-alanyl-L-glutamine diffusion extracellular to periplasm | L-alanyl-L-glutamine [extracellular] <-> L-alanyl-L-glutamine [periplasm] | several | - | - | -
L-alanyl-L-glutamine transport via ABC system, periplasmatic | L-alanyl-L-glutamine [periplasm] + ATP [cytoplasm] + H2O [cytoplasm] -> ADP [cytoplasm] + L-alanyl-L-glutamine [cytoplasm] + H+ [cytoplasm] + phosphate [cytoplasm] | several | - | - | -
L-alanyl-L-glutamate diffusion extracellular to periplasm | L-alanyl-L-glutamate [extracellular] <-> L-alanyl-L-glutamate [periplasm] | several | - | - | -
L-alanyl-L-glutamate transport via ABC system, periplasmatic | L-alanyl-L-glutamate [periplasm] + ATP [cytoplasm] + H2O [cytoplasm] -> ADP [cytoplasm] + L-alanyl-L-glutamate [cytoplasm] + H+ [cytoplasm] + phosphate [cytoplasm] | several | - | - | -
L-alanylglycine diffusion extracellular to periplasm | L-alanylglycine [extracellular] <-> L-alanylglycine [periplasm] | several | - | - | -
L-alanylglycine transport via ABC system, periplasmatic | L-alanylglycine [periplasm] + ATP [cytoplasm] + H2O [cytoplasm] -> ADP [cytoplasm] + L-alanylglycine [cytoplasm] + H+ [cytoplasm] + phosphate [cytoplasm] | several | - | - | -
L-alanyl-L-histidine diffusion extracellular to periplasm | L-alanyl-L-histidine [extracellular] <-> L-alanyl-L-histidine [periplasm] | several | - | - | -
L-alanyl-L-histidine transport via ABC system, periplasmatic | L-alanyl-L-histidine [periplasm] + ATP [cytoplasm] + H2O [cytoplasm] -> ADP [cytoplasm] + L-alanyl-L-histidine [cytoplasm] + H+ [cytoplasm] + phosphate [cytoplasm] | several | - | - | -
L-alanyl-L-leucine diffusion extracellular to periplasm | L-alanyl-L-leucine [extracellular] <-> L-alanyl-L-leucine [periplasm] | several | - | - | -
L-alanyl-L-leucine transport via ABC system, periplasmatic | L-alanyl-L-leucine [periplasm] + ATP [cytoplasm] + H2O [cytoplasm] -> ADP [cytoplasm] + L-alanyl-L-leucine [cytoplasm] + H+ [cytoplasm] + phosphate [cytoplasm] | several | - | - | -
L-alanyl-L-threonine diffusion extracellular to periplasm | L-alanyl-L-threonine [extracellular] <-> L-alanyl-L-threonine [periplasm] | several | - | - | -
L-alanyl-L-threonine transport via ABC system, periplasmatic | L-alanyl-L-threonine [periplasm] + ATP [cytoplasm] + H2O [cytoplasm] -> ADP [cytoplasm] + L-alanyl-L-threonine [cytoplasm] + H+ [cytoplasm] + phosphate [cytoplasm] | several | - | - | -
D-alanine diffusion extracellular to periplasm | D-alanine [extracellular] <-> D-alanine [periplasm] | several | - | - | -
D-Alanine Transport via Proton Symport, periplasmatic | D-alanine [periplasm] + H+ [periplasm] <-> D-alanine [cytoplasm] + H+ [cytoplasm] | several | - | - | -
Allantoin diffusion extracellular to periplasm | Allantoin [extracellular] <-> Allantoin [periplasm] | several | - | - | -
Allatoin transport in via proton symport, periplasmatic | Allantoin [periplasm] + H+ [periplasm] <-> Allantoin [cytoplasm] + H+ [cytoplasm] | several | - | - | -
L-arabinose diffusion extracellular to periplasm | L-arabinose [extracellular] <-> L-arabinose [periplasm] | several | - | - | -
L-arabinose transport via ABC system, periplasmatic | L-arabinose [periplasm] + ATP [cytoplasm] + H2O [cytoplasm] -> ADP [cytoplasm] + L-arabinose [cytoplasm] + H+ [cytoplasm] + phosphate [cytoplasm] | several | 3.6.3.17 | - | -
Arbutin diffusion extracellular to periplasm | Arbutin [extracellular] <-> Arbutin [periplasm] | several | - | - | -
arbutin transport via PEP:Pyr PTS, periplasmatic | Arbutin [periplasm] + Phosphoenolpyruvate [cytoplasm] -> Arbutin 6-phosphate [cytoplasm] + Pyruvate [cytoplasm] | several | - | - | -
L-arginine diffusion extracellular to periplasm | L-arginine [extracellular] <-> L-arginine [periplasm] | several | - | - | -
L-arginine transport via ABC system, periplasmatic | L-arginine [periplasm] + ATP [cytoplasm] + H2O [cytoplasm] -> ADP [cytoplasm] + L-arginine [cytoplasm] + H+ [cytoplasm] + phosphate [cytoplasm] | several | 3.6.3.21 | - | -
Y+Lat2 Utilized Transport, periplasmatic | L-arginine [periplasm] + Ornithine [cytoplasm] <-> L-arginine [cytoplasm] + Ornithine [periplasm] | several | - | - | -
ornithine transport via ABC system, periplasmatic | ATP [cytoplasm] + H2O [cytoplasm] + Ornithine [periplasm] -> ADP [cytoplasm] + H+ [cytoplasm] + Ornithine [cytoplasm] + phosphate [cytoplasm] | several | 3.6.3.21 | - | -
Ornithine diffusion extracellular to periplasm | Ornithine [extracellular] <-> Ornithine [periplasm] | several | - | - | -
arsenite diffusion extracellular to periplasm | arsenite [extracellular] <-> arsenite [periplasm] | several | - | - | -
arsenite transport via diffusion, periplasmatic | arsenite [periplasm] <-> arsenite [cytoplasm] | several | - | - | -
arsenate diffusion extracellular to periplasm | arsenate [extracellular] <-> arsenate [periplasm] | several | - | - | -
Arsenate transport via permease, periplasmatic | arsenate [periplasm] <-> arsenate [cytoplasm] | several | - | - | -
L-aspartate diffusion extracellular to periplasm | L-aspartate [extracellular] <-> L-aspartate [periplasm] | several | - | - | -
L-aspartate transport via ABC system, periplasmatic | L-aspartate [periplasm] + ATP [cytoplasm] + H2O [cytoplasm] -> ADP [cytoplasm] + L-aspartate [cytoplasm] + H+ [cytoplasm] + phosphate [cytoplasm] | several | 3.6.3.21 | - | -
L-aspartate reversible transport via proton symport, periplasmatic | L-aspartate [periplasm] + H+ [periplasm] <-> L-aspartate [cytoplasm] + H+ [cytoplasm] | several | - | - | -
Aspartate transport via proton symport (2 H) irreversible, periplasmatic | L-aspartate [periplasm] + 2 H+ [periplasm] -> L-aspartate [cytoplasm] + 2 H+ [cytoplasm] | several | - | - | -
(R)-3-hydroxybutyrate diffusion extracellular to periplasm | (R)-3-hydroxybutyrate [extracellular] <-> (R)-3-hydroxybutyrate [periplasm] | several | - | - | -
Transport of (R)-3-hydroxybutanoate [extraorganism-cytosol](passive), periplasmatic | (R)-3-hydroxybutyrate [periplasm] <-> (R)-3-hydroxybutyrate [cytoplasm] | several | - | - | -
butanesulfonate diffusion extracellular to periplasm | butanesulfonate [extracellular] <-> butanesulfonate [periplasm] | several | - | - | -
butanesulfonate transport via ABC system, periplasmatic | ATP [cytoplasm] + butanesulfonate [periplasm] + H2O [cytoplasm] -> ADP [cytoplasm] + butanesulfonate [cytoplasm] + H+ [cytoplasm] + phosphate [cytoplasm] | several | - | - | -
butyrate diffusion extracellular to periplasm | Butyrate [extracellular] <-> Butyrate [periplasm] | several | - | - | -
Butyrate Transport via Proton Symport, Reversible, periplasmatic | Butyrate [periplasm] + H+ [periplasm] <-> Butyrate [cytoplasm] + H+ [cytoplasm] | several | - | - | -
Benzamide transport via proton symport, periplasm | Benzamide [periplasm] + H+ [periplasm] <-> Benzamide [cytoplasm] + H+ [cytoplasm] | several | - | - | -
beta-glucuronidase reaction product export Benzoate, periplasmatic | benzoate [cytoplasm] -> benzoate [periplasm] | several | - | - | -
benzoate diffusion extracellular to periplasm | benzoate [extracellular] <-> benzoate [periplasm] | several | - | - | -
calcium(2+) diffusion extracellular to periplasm | calcium(2+) [extracellular] <-> calcium(2+) [periplasm] | several | 3.6.3.8 | - | -
Calcium transport via proton antiport, irreversible, periplasmatic | calcium(2+) [periplasm] + H+ [cytoplasm] -> calcium(2+) [cytoplasm] + H+ [periplasm] | several | - | - | -
Cob(I)alamin diffusion extracellular to periplasm | Cob(I)alamin [extracellular] <-> Cob(I)alamin [periplasm] | several | - | - | -
Cob(1)alamin transport via ABC system, periplasmatic | ATP [cytoplasm] + Cob(I)alamin [periplasm] + H2O [cytoplasm] -> ADP [cytoplasm] + Cob(I)alamin [cytoplasm] + H+ [cytoplasm] + phosphate [cytoplasm] | several | 3.6.3.33 | - | -
Cob(II)alamin diffusion extracellular to periplasm | Cob(II)alamin [extracellular] <-> Cob(II)alamin [periplasm] | several | - | - | -
Cob(II)alamin transport via ABC system, periplasmatic | ATP [cytoplasm] + Cob(II)alamin [periplasm] + H2O [cytoplasm] -> ADP [cytoplasm] + Cob(II)alamin [cytoplasm] + H+ [cytoplasm] + phosphate [cytoplasm] | several | - | - | -
cadmium transport out via ABC system, periplasmatic | ATP [cytoplasm] + Cadmium [cytoplasm] + H2O [cytoplasm] -> ADP [cytoplasm] + Cadmium [periplasm] + H+ [cytoplasm] + phosphate [cytoplasm] | several | - | - | -
cadmium transport out via antiport, reversible, periplasmatic | Cadmium [cytoplasm] + H+ [periplasm] + potassium [periplasm] <-> Cadmium [periplasm] + H+ [cytoplasm] + potassium [cytoplasm] | several | - | - | -
Cadmium diffusion extracellular to periplasm | Cadmium [extracellular] <-> Cadmium [periplasm] | several | - | - | -
potassium transport via uniport reversible (facilitated diffusion), periplasmatic | potassium [periplasm] <-> potassium [cytoplasm] | several | - | - | -
potassium proton antiporter irreversible, periplasmatic | H+ [periplasm] + potassium [cytoplasm] -> H+ [cytoplasm] + potassium [periplasm] | several | - | - | -
potassium diffusion extracellular to periplasm | potassium [extracellular] <-> potassium [periplasm] | several | - | - | -
ZN2t4, periplasmatic | H+ [periplasm] + potassium [periplasm] + Zinc [cytoplasm] <-> H+ [cytoplasm] + potassium [cytoplasm] + Zinc [periplasm] | several | - | - | -
Zinc diffusion extracellular to periplasm | Zinc [extracellular] <-> Zinc [periplasm] | several | - | - | -
zinc transport via ABC system, periplasmatic | ATP [cytoplasm] + H2O [cytoplasm] + Zinc [periplasm] -> ADP [cytoplasm] + H+ [cytoplasm] + phosphate [cytoplasm] + Zinc [cytoplasm] | several | 3.6.3.5 | - | -
L-cysteinylglycine diffusion extracellular to periplasm | L-cysteinylglycine [extracellular] <-> L-cysteinylglycine [periplasm] | several | - | - | -
L-cysteinylglycine transport via ABC system, periplasmatic | ATP [cytoplasm] + L-cysteinylglycine [periplasm] + H2O [cytoplasm] -> ADP [cytoplasm] + L-cysteinylglycine [cytoplasm] + H+ [cytoplasm] + phosphate [cytoplasm] | several | - | - | -
Choline diffusion extracellular to periplasm | Choline [extracellular] <-> Choline [periplasm] | several | - | - | -
choline transport via proton symport, reversible, periplasmatic | Choline [periplasm] + H+ [periplasm] <-> Choline [cytoplasm] + H+ [cytoplasm] | several | - | - | -
Chloride diffusion extracellular to periplasm | Chloride [extracellular] <-> Chloride [periplasm] | several | - | - | -
Major Facilitator(MFS) TCDB:2.A.1.14.6, periplasmatic | Chloride [periplasm] <-> Chloride [cytoplasm] | several | - | - | -
carbon dioxide diffusion extracellular to periplasm | CO2 [extracellular] <-> CO2 [periplasm] | several | - | - | -
CO2 Transporter via Diffusion, periplasmatic | CO2 [periplasm] <-> CO2 [cytoplasm] | several | - | - | -
Co2+ diffusion extracellular to periplasm | Co2+ [extracellular] <-> Co2+ [periplasm] | several | - | - | -
cobalt transport in/out via permease (no H+), periplasmatic | Co2+ [cytoplasm] <-> Co2+ [periplasm] | several | - | - | -
cytosine diffusion extracellular to periplasm | cytosine [extracellular] <-> cytosine [periplasm] | several | - | - | -
cytosine transport in via proton symport, periplasmatic | cytosine [periplasm] + H+ [periplasm] -> cytosine [cytoplasm] + H+ [cytoplasm] | several | - | - | -
Cu2+ diffusion extracellular to periplasm | Cu2+ [extracellular] <-> Cu2+ [periplasm] | several | - | - | -
Copper transport via ABC system, periplasmatic | ATP [cytoplasm] + Cu2+ [periplasm] + H2O [cytoplasm] -> ADP [cytoplasm] + Cu2+ [cytoplasm] + H+ [cytoplasm] + phosphate [cytoplasm] | several | - | - | -
Copper export via ATPase, periplasmatic | ATP [cytoplasm] + Cu2+ [cytoplasm] + H2O [cytoplasm] -> ADP [cytoplasm] + Cu2+ [periplasm] + H+ [cytoplasm] + phosphate [cytoplasm] | several | - | - | -
2,3-dihydroxicinnamic acid diffusion extracellular to periplasm | 2,3-dihydroxicinnamic acid [extracellular] <-> 2,3-dihydroxicinnamic acid [periplasm] | several | - | - | -
2,3-dihydroxicinnamic acid transport in via proton symport reversible, periplasmatic | 2,3-dihydroxicinnamic acid [periplasm] + H+ [periplasm] <-> 2,3-dihydroxicinnamic acid [cytoplasm] + H+ [cytoplasm] | several | - | - | -
3-(2,3-Dihydroxyphenyl)propanoate diffusion extracellular to periplasm | 3-(2,3-Dihydroxyphenyl)propanoate [extracellular] <-> 3-(2,3-Dihydroxyphenyl)propanoate [periplasm] | several | - | - | -
3-(2,3-Dihydroxyphenyl)propanoate transport in via proton symport reversible, periplasmatic | 3-(2,3-Dihydroxyphenyl)propanoate [periplasm] + H+ [periplasm] <-> 3-(2,3-Dihydroxyphenyl)propanoate [cytoplasm] + H+ [cytoplasm] | several | - | - | -
2-deoxy-D-ribose diffusion extracellular to periplasm | 2-deoxy-D-ribose [extracellular] <-> 2-deoxy-D-ribose [periplasm] | several | - | - | -
Deoxyribose transport via ABC system, periplasmatic | ATP [cytoplasm] + 2-deoxy-D-ribose [periplasm] + H2O [cytoplasm] -> ADP [cytoplasm] + 2-deoxy-D-ribose [cytoplasm] + H+ [cytoplasm] + phosphate [cytoplasm] | several | - | - | -
etha[c] diffusion extracellular to periplasm | Ethanolamine [extracellular] <-> Ethanolamine [periplasm] | several | - | - | -
Ethanolamine transport in via proton symport, periplasmatic | Ethanolamine [periplasm] + H+ [periplasm] -> Ethanolamine [cytoplasm] + H+ [cytoplasm] | several | - | - | -
ethanesulfonate diffusion extracellular to periplasm | ethanesulfonate [extracellular] <-> ethanesulfonate [periplasm] | several | - | - | -
ethanesulfonate transport via ABC system, periplasmatic | ATP [cytoplasm] + ethanesulfonate [periplasm] + H2O [cytoplasm] -> ADP [cytoplasm] + ethanesulfonate [cytoplasm] + H+ [cytoplasm] + phosphate [cytoplasm] | several | - | - | -
Fe2+ diffusion extracellular to periplasm | Fe2+ [extracellular] <-> Fe2+ [periplasm] | several | - | - | -
iron (II) transport via ABC system, periplasmatic | ATP [cytoplasm] + Fe2+ [periplasm] + H2O [cytoplasm] -> ADP [cytoplasm] + Fe2+ [cytoplasm] + H+ [cytoplasm] + phosphate [cytoplasm] | several | - | - | -
Fe3+ diffusion extracellular to periplasm | Fe3+ [extracellular] <-> Fe3+ [periplasm] | several | - | - | -
iron (III) transport via ABC system, periplasmatic | ATP [cytoplasm] + Fe3+ [periplasm] + H2O [cytoplasm] -> ADP [cytoplasm] + Fe3+ [cytoplasm] + H+ [cytoplasm] + phosphate [cytoplasm] | several | 3.6.3.30 | - | -
iron III transport, periplasmatic | Fe3+ [periplasm] -> Fe3+ [cytoplasm] | several | - | - | -
Ferrichrome diffusion extracellular to periplasm | Ferrichrome [extracellular] <-> Ferrichrome [periplasm] | several | - | - | -
Ferrichrome transport via ABC module, periplasmatic | ATP [cytoplasm] + Ferrichrome [periplasm] + H2O [cytoplasm] -> ADP [cytoplasm] + Ferrichrome [cytoplasm] + H+ [cytoplasm] + phosphate [cytoplasm] | several | 3.6.3.34 | - | -
Folate diffusion extracellular to periplasm | Folate [extracellular] <-> Folate [periplasm] | several | - | - | -
FOLt, periplasmatic | Folate [periplasm] + H+ [periplasm] <-> Folate [cytoplasm] + H+ [cytoplasm] | several | - | - | -
D-Fructose diffusion extracellular to periplasm | D-Fructose [extracellular] <-> D-Fructose [periplasm] | several | - | - | -
D-fructose transport via PEP:Pyr PTS, periplasmatic | D-Fructose [periplasm] + Phosphoenolpyruvate [cytoplasm] -> D-Fructose 1-phosphate [cytoplasm] + Pyruvate [cytoplasm] | several | - | - | -
Fumarate diffusion extracellular to periplasm | Fumarate [extracellular] <-> Fumarate [periplasm] | several | - | - | -
Fumarate transport via proton symport (2 H), periplasmatic | Fumarate [periplasm] + 2 H+ [periplasm] -> Fumarate [cytoplasm] + 2 H+ [cytoplasm] | several | - | - | -
Fumarate transport via diffusion, periplasmatic | Fumarate [cytoplasm] <-> Fumarate [periplasm] | several | - | - | -
D-Galactarate diffusion extracellular to periplasm | D-Galactarate [extracellular] <-> D-Galactarate [periplasm] | several | - | - | -
galactarate transport in via proton symport, periplasmatic | D-Galactarate [periplasm] + H+ [periplasm] <-> D-Galactarate [cytoplasm] + H+ [cytoplasm] | several | - | - | -
galactitol diffusion extracellular to periplasm | galactitol [extracellular] <-> galactitol [periplasm] | several | - | - | -
Galactitol transport via PEP:Pyr PTS, periplasmatic | galactitol [periplasm] + Phosphoenolpyruvate [cytoplasm] -> Galactitol 1-phosphate [cytoplasm] + Pyruvate [cytoplasm] | several | - | - | -
galacturonate transport in via proton symport, periplasmatic | D-Galacturonate [cytoplasm] + H+ [cytoplasm] <-> D-Galacturonate [periplasm] + H+ [periplasm] | several | - | - | -
D-Galacturonate diffusion extracellular to periplasm | D-Galacturonate [extracellular] <-> D-Galacturonate [periplasm] | several | - | - | -
D-Glucosamine diffusion extracellular to periplasm | D-Glucosamine [extracellular] <-> D-Glucosamine [periplasm] | several | - | - | -
D-glucosamine transport via PEP:Pyr PTS, periplasmatic | D-Glucosamine [periplasm] + Phosphoenolpyruvate [cytoplasm] -> D-Glucosamine 6-phosphate [cytoplasm] + Pyruvate [cytoplasm] | several | - | - | -
D-gluconate diffusion extracellular to periplasm | D-gluconate [extracellular] <-> D-gluconate [periplasm] | several | - | - | -
D-glucarate(2-) diffusion extracellular to periplasm | D-glucarate(2-) [extracellular] <-> D-glucarate(2-) [periplasm] | several | - | - | -
glucarate transport in via proton symport, periplasmatic | D-glucarate(2-) [periplasm] + H+ [periplasm] <-> D-glucarate(2-) [cytoplasm] + H+ [cytoplasm] | several | - | - | -
D-glucuronate diffusion extracellular to periplasm | D-glucuronate [extracellular] <-> D-glucuronate [periplasm] | several | - | - | -
glucuronate transport in via proton symport, periplasmatic | D-glucuronate [periplasm] + H+ [periplasm] <-> D-glucuronate [cytoplasm] + H+ [cytoplasm] | several | - | - | -
D-glucose diffusion extracellular to periplasm | D-glucose [extracellular] <-> D-glucose [periplasm] | several | - | - | -
D-glucose transport via ABC system, periplasmatic | ATP [cytoplasm] + D-glucose [periplasm] + H2O [cytoplasm] -> ADP [cytoplasm] + D-glucose [cytoplasm] + H+ [cytoplasm] + phosphate [cytoplasm] | several | 3.6.3.17 | - | -
D-glucose transport via PEP:Pyr PTS, periplasmatic | D-glucose [periplasm] + Phosphoenolpyruvate [cytoplasm] -> D-Glucose 6-phosphate [cytoplasm] + Pyruvate [cytoplasm] | several | - | - | -
L-glutamate diffusion extracellular to periplasm | L-glutamate [extracellular] <-> L-glutamate [periplasm] | several | - | - | -
L-glutamate transport via ABC system, periplasmatic | ATP [cytoplasm] + L-glutamate [periplasm] + H2O [cytoplasm] -> ADP [cytoplasm] + L-glutamate [cytoplasm] + H+ [cytoplasm] + phosphate [cytoplasm] | several | 3.6.3.21 | - | -
L-glutamate transport via proton symport, reversible, periplasmatic | L-glutamate [periplasm] + H+ [periplasm] <-> L-glutamate [cytoplasm] + H+ [cytoplasm] | several | - | - | -
Major Facilitator (Mfs) Tcdb:2.A.18.6.3, periplasmatic | L-glutamate [periplasm] + Sodium [periplasm] -> L-glutamate [cytoplasm] + Sodium [cytoplasm] | several | - | - | -
Glycyl-L-asparagine diffusion extracellular to periplasm | Glycyl-L-asparagine [extracellular] <-> Glycyl-L-asparagine [periplasm] | several | - | - | -
Glycyl-L-asparagine transport via ABC system, periplasmatic | ATP [cytoplasm] + Glycyl-L-asparagine [periplasm] + H2O [cytoplasm] -> ADP [cytoplasm] + Glycyl-L-asparagine [cytoplasm] + H+ [cytoplasm] + phosphate [cytoplasm] | several | - | - | -
Glycyl-L-aspartate diffusion extracellular to periplasm | Glycyl-L-aspartate [extracellular] <-> Glycyl-L-aspartate [periplasm] | several | - | - | -
Glycyl-L-aspartate transport via ABC system, periplasmatic | ATP [cytoplasm] + Glycyl-L-aspartate [periplasm] + H2O [cytoplasm] -> ADP [cytoplasm] + Glycyl-L-aspartate [cytoplasm] + H+ [cytoplasm] + phosphate [cytoplasm] | several | - | - | -
glycine betaine diffusion extracellular to periplasm | glycine betaine [extracellular] <-> glycine betaine [periplasm] | several | - | - | -
Glycine betaine transport via ABC system, periplasmatic | ATP [cytoplasm] + glycine betaine [periplasm] + H2O [cytoplasm] -> ADP [cytoplasm] + glycine betaine [cytoplasm] + H+ [cytoplasm] + phosphate [cytoplasm] | several | - | - | -
Glycerol 3-phosphate diffusion extracellular to periplasm | Glycerol 3-phosphate [extracellular] <-> Glycerol 3-phosphate [periplasm] | several | - | - | -
glycerol-3-phosphate transport in via proton symport irreversible, periplasmatic | Glycerol 3-phosphate [periplasm] + H+ [periplasm] -> Glycerol 3-phosphate [cytoplasm] + H+ [cytoplasm] | several | - | - | -
Gly-Cys diffusion extracellular to periplasm | Gly-Cys [extracellular] <-> Gly-Cys [periplasm] | several | - | - | -
Gly-Cys ABC transporter, periplasmatic | ATP [cytoplasm] + Gly-Cys [periplasm] + H2O [cytoplasm] -> ADP [cytoplasm] + Gly-Cys [cytoplasm] + H+ [cytoplasm] + phosphate [cytoplasm] | several | - | - | -
Glycerol diffusion extracellular to periplasm | Glycerol [extracellular] <-> Glycerol [periplasm] | several | - | - | -
Glycerol Transport via Channel, periplasmatic | Glycerol [cytoplasm] <-> Glycerol [periplasm] | several | - | - | -
Glycyl-L-glutamine diffusion extracellular to periplasm | Glycyl-L-glutamine [extracellular] <-> Glycyl-L-glutamine [periplasm] | several | - | - | -
Glycyl-L-glutamine transport via ABC system, periplasmatic | ATP [cytoplasm] + Glycyl-L-glutamine [periplasm] + H2O [cytoplasm] -> ADP [cytoplasm] + Glycyl-L-glutamine [cytoplasm] + H+ [cytoplasm] + phosphate [cytoplasm] | several | - | - | -
Glycyl-L-glutamate diffusion extracellular to periplasm | Glycyl-L-glutamate [extracellular] <-> Glycyl-L-glutamate [periplasm] | several | - | - | -
Glycyl-L-glutamate transport via ABC system, periplasmatic | ATP [cytoplasm] + Glycyl-L-glutamate [periplasm] + H2O [cytoplasm] -> ADP [cytoplasm] + Glycyl-L-glutamate [cytoplasm] + H+ [cytoplasm] + phosphate [cytoplasm] | several | - | - | -
Glycylleucine diffusion extracellular to periplasm | Glycylleucine [extracellular] <-> Glycylleucine [periplasm] | several | - | - | -
Transport of Glycylleucine by the Apical Pept1 Amino Acid Transporters, periplasmatic | Glycylleucine [periplasm] + H+ [periplasm] -> Glycylleucine [cytoplasm] + H+ [cytoplasm] | several | - | - | -
Glycyl-L-methionine diffusion extracellular to periplasm | Glycyl-L-methionine [extracellular] <-> Glycyl-L-methionine [periplasm] | several | - | - | -
Glycyl-L-methionine transport via ABC system, periplasmatic | ATP [cytoplasm] + Glycyl-L-methionine [periplasm] + H2O [cytoplasm] -> ADP [cytoplasm] + Glycyl-L-methionine [cytoplasm] + H+ [cytoplasm] + phosphate [cytoplasm] | several | - | - | -